Inositol phosphate metabolism in Salmonella enterica subsp enterica serovar Enteritidis str 638970 15
Subsystem of AGORA2 Salmonella enterica subsp enterica serovar Enteritidis str 638970 15, a genome-scale metabolic model of Salmonella enterica subsp enterica serovar Enteritidis str 638970 15, version 2.01. It holds 3 reactions and 1 gene.

1. Myo-Inositol 1-Phosphatase (MI1PP), EC 3.1.3.25
   Water + 1D-myo-inositol 1-phosphate(2-) => myo-inositol + hydrogenphosphate  (cytosol)
   Genes: SEEE7015_RS41515

2. Myo-Inositol 3-Phosphatase (MI3PP), EC 3.1.3.25
   Water + 1D-myo-inositol 3-phosphate(2-) => myo-inositol + hydrogenphosphate  (cytosol)
   Genes: SEEE7015_RS41515

3. Myo-Inositol 4-Phosphatase (MI4PP), EC 3.1.3.25
   Water + 1D-myo-inositol 4-phosphate(2-) => myo-inositol + hydrogenphosphate  (cytosol)
   Genes: SEEE7015_RS41515